Lactobacillus helveticus strain 459_LHEL (Tjmoutinho/Lactobacillus): Reactions with no subsystem (part 1 of 2)
Organism: Lactobacillus helveticus
239 reactions and 187 genes.

1. N-Acyl-L-aspartate amidohydrolase, EC 3.5.1.15
   H2O + N-Acyl-L-aspartate <-> L-Aspartate + Carboxylic acid  (cytosol)
   Genes: 1587_._24_._peg_._1123

2. aminopeptidase, EC 3.4.13.18
   H2O + gly-asp-L <-> Glycine + L-Aspartate  (cytosol)
   Genes: 1587_._24_._peg_._1558 or 1587_._24_._peg_._1476

3. Gly-Phe aminopeptidase, EC 3.4.11.2
   H2O + Gly-Phe <-> Glycine + L-Phenylalanine  (cytosol)
   Genes: 1587_._24_._peg_._1558 or 1587_._24_._peg_._1476

4. aminopeptidase, EC 3.4.13.18
   H2O + L-alanylglycine <-> Glycine + L-Alanine  (cytosol)
   Genes: 1587_._24_._peg_._1558 or 1587_._24_._peg_._1476

5. Gly-Try aminopeptidase, EC 3.4.11.2
   H2O + Gly-Tyr <-> Glycine + L-Tyrosine  (cytosol)
   Genes: 1587_._24_._peg_._1558 or 1587_._24_._peg_._1476

6. aminopeptidase, EC 3.4.13.18
   H2O + Gly-Gln <-> Glycine + L-Glutamine  (cytosol)
   Genes: 1587_._24_._peg_._1558 or 1587_._24_._peg_._1476

7. Gly-Cys aminopeptidase, EC 3.4.11.2
   H2O + Gly-Cys <-> Glycine + L-Cysteine  (cytosol)
   Genes: 1587_._24_._peg_._1558 or 1587_._24_._peg_._1476

8. methionyl aminopeptidase
   H2O + gly-glu-L <-> L-Glutamate + Glycine  (cytosol)
   Genes: 1587_._24_._peg_._1558 or 1587_._24_._peg_._1476

9. 10-Formyltetrahydrofolate:L-glutamate ligase (ADP-forming), EC 6.3.2.12, 6.3.2.17
   ATP + L-Glutamate + 10-Formyltetrahydrofolate -> ADP + Phosphate + H+ + 10-Formyl-THF-L-glutamate  (cytosol)
   Genes: 1587_._24_._peg_._592 and 1587_._24_._peg_._592

10. methionyl aminopeptidase
   H2O + ala-L-glu-L <-> L-Glutamate + L-Alanine  (cytosol)
   Genes: 1587_._24_._peg_._1558 or 1587_._24_._peg_._1476

11. 4-Hydroxy-L-glutamate:2-oxoglutarate aminotransferase, EC 2.6.1.23
   2-Oxoglutarate + 4-Hydroxy-L-glutamate <-> L-Glutamate + 4-Hydroxy-2-oxoglutarate  (cytosol)
   Genes: 1587_._24_._peg_._330

12. ATP:L-glutamate 1-phosphotransferase, EC 2.7.2.13
   ATP + L-Glutamate + H+ <-> ADP + L-Glutamyl 1-phosphate  (cytosol)
   Genes: 1587_._24_._peg_._374

13. GramPositiveBiomass auto biomass
   41.2914 ATP + 0.00793966 NAD + 0.00793966 NADP + 0.00793966 CoA + 0.00793966 FAD + 0.00793966 Pyridoxal phosphate + 0.00793966 S-Adenosyl-L-methionine + 0.261005 L-Glutamate + 0.00793966 Heme + 0.00793966 Mn2+ + 0.409331 Glycine + 0.00793966 Zn2+ + 0.267561 L-Alanine + 0.0424026 GTP + 0.323695 L-Lysine + 0.148326 L-Aspartate + 0.00793966 GSH + 0.00793966 Sulfate + 0.193398 L-Arginine + 0.0261242 CTP + 0.261005 L-Glutamine + 0.216753 L-Serine + 0.00793966 TPP + 0.00793966 Cu2+ + 0.113498 L-Methionine + 0.0282247 UTP + 0.00793966 Ca2+ + 0.0544956 L-Tryptophan + 0.176189 L-Phenylalanine + 41.257 H+ + 0.11104 L-Tyrosine + 0.056954 L-Cysteine + 0.00793966 Tetrahydrofolate + 0.00793966 Cl- + 0.34746 L-Leucine + 0.0175027 dATP + 0.00793966 Putrescine + 0.0819482 L-Histidine + 0.161028 L-Proline + 0.148326 L-Asparagine + 0.00793966 Co2+ + 0.307716 L-Valine + 0.186842 L-Threonine + 0.00793966 Calomide + 0.00793966 10-Formyltetrahydrofolate + 0.00793966 K+ + 0.00793966 Riboflavin + 0.0093749 dGTP + 0.00793966 Mg + 0.00793966 Spermidine + 0.270429 L-Isoleucine + 0.00793966 5-Methyltetrahydrofolate + 0.0093749 dCTP + 0.0175027 TTP + 0.00793966 Siroheme + 0.00180606 Bactoprenyl diphosphate + 0.00793966 Fe2+ + 0.00793966 fe3 + 0.00180606 tcam + 0.00793966 ACP + 0.00793966 2-Demethylmenaquinone 8 + 0.00793966 Menaquinone 8 + 0.00858713 phosphatidylethanolamine dioctadecanoyl + 0.00858713 Phosphatidylglycerol dioctadecanoyl + 0.00793966 Ubiquinone-8 + 0.00180606 Peptidoglycan polymer (n subunits) + 0.00180606 glycerol teichoic acid (n=45), linked, unsubstituted + 0.00180606 glycerol teichoic acid (n=45), linked, D-ala substituted + 0.00180606 glycerol teichoic acid (n=45), linked, glucose substituted + 0.00858713 Diisoheptadecanoylphosphatidylethanolamine + 0.00858713 Dianteisoheptadecanoylphosphatidylethanolamine + 0.00858713 Diisoheptadecanoylphosphatidylglycerol + 0.00858713 Dianteisoheptadecanoylphosphatidylglycerol + 0.00180606 Stearoyllipoteichoic acid (n=24), linked, unsubstituted + 0.00180606 Isoheptadecanoyllipoteichoic acid (n=24), linked, unsubstituted + 0.00180606 Anteisoheptadecanoyllipoteichoic acid (n=24), linked, unsubstituted + 0.00180606 Stearoyllipoteichoic acid (n=24), linked, glucose substituted + 0.00180606 Isoheptadecanoyllipoteichoic acid (n=24), linked, glucose substituted + 0.00180606 Anteisoheptadecanoyllipoteichoic acid (n=24), linked, glucose substituted + 0.00180606 Stearoyllipoteichoic acid (n=24), linked, N-acetyl-D-glucosamine + 0.00180606 Isoheptadecanoyllipoteichoic acid (n=24), linked, N-acetyl-D-glucosamine + 0.00180606 Anteisoheptadecanoyllipoteichoic acid (n=24), linked, N-acetyl-D-glucosamine + 0.00180606 Stearoyllipoteichoic acid (n=24), linked, D-alanine substituted + 0.00180606 Isoheptadecanoyllipoteichoic acid (n=24), linked, D-alanine substituted + 0.00180606 Anteisoheptadecanoyllipoteichoic acid (n=24), linked, D-alanine substituted + 0.00858713 Stearoylcardiolipin (B. subtilis) + 0.00858713 Isoheptadecanoylcardiolipin (B. subtilis) + 0.00858713 Anteisoheptadecanoylcardiolipin (B. subtilis) + Protein biosynthesis + DNA replication + RNA transcription -> 45.354 H2O + 41.257 ADP + 41.2491 Phosphate + 0.184901 PPi + 0.00793966 Dimethylbenzimidazole + 0.00793966 Cobinamide + Biomass + 0.00793966 apo-ACP + 0.00722423 Peptidoglycan polymer (n-1 subunits)  (cytosol)

14. Peptidoglycan subunit synthesis
   Undecaprenyl-diphospho-N-acetylmuramoyl--N-acetylglucosamine-L-ala-D-glu-meso-2-6-diaminopimeloyl-D-ala-D-ala + Peptidoglycan polymer (n-1 subunits) <-> Bactoprenyl diphosphate + Peptidoglycan polymer (n subunits)  (cytosol)
   Genes: 1587_._24_._peg_._1023 or 1587_._24_._peg_._1084 or 1587_._24_._peg_._1200

15. Teichoic acid (glucose substituted) export, EC 3.6.3.40
   Prenol-45n teichoic acid-glucose substituted + Peptidoglycan polymer (n-1 subunits) -> H+ + Undecaprenylphosphate + glycerol teichoic acid (n=45), linked, glucose substituted  (cytosol)

16. Teichoic acid (unsubstituted) export, EC 3.6.3.40
   Prenol-45n teichoic acid + Peptidoglycan polymer (n-1 subunits) -> H+ + Undecaprenylphosphate + glycerol teichoic acid (n=45), linked, unsubstituted  (cytosol)

17. Teichoic acid (D-alanine substituted) export, EC 3.6.3.40
   Prenol-45n teichoic acid-alanine substituted + Peptidoglycan polymer (n-1 subunits) -> H+ + Undecaprenylphosphate + glycerol teichoic acid (n=45), linked, D-ala substituted  (cytosol)

18. methionyl aminopeptidase
   H2O + ala-L-Thr-L <-> L-Alanine + L-Threonine  (cytosol)
   Genes: 1587_._24_._peg_._1558 or 1587_._24_._peg_._1476

19. aminopeptidase, EC 3.4.13.18
   H2O + Ala-Gln <-> L-Alanine + L-Glutamine  (cytosol)
   Genes: 1587_._24_._peg_._1558 or 1587_._24_._peg_._1476

20. aminopeptidase, EC 3.4.13.18
   H2O + ala-L-asp-L <-> L-Alanine + L-Aspartate  (cytosol)
   Genes: 1587_._24_._peg_._1558 or 1587_._24_._peg_._1476

21. aminopeptidase, EC 3.4.13.18
   H2O + Ala-His <-> L-Alanine + L-Histidine  (cytosol)
   Genes: 1587_._24_._peg_._1558 or 1587_._24_._peg_._1476

22. methionyl aminopeptidase
   H2O + H+ + met-L-ala-L <-> L-Alanine + L-Methionine  (cytosol)
   Genes: 1587_._24_._peg_._1558 or 1587_._24_._peg_._1476

23. aminopeptidase, EC 3.4.13.18
   H2O + Gly-Met <-> Glycine + L-Methionine  (cytosol)
   Genes: 1587_._24_._peg_._1558 or 1587_._24_._peg_._1476

24. Gly-Leu aminopeptidase, EC 3.4.11.2
   H2O + Gly-Leu <-> Glycine + L-Leucine  (cytosol)
   Genes: 1587_._24_._peg_._1558 or 1587_._24_._peg_._1476

25. Glycodeoxycholate amidohydrolase, EC 3.5.1.24
   H2O + Glycodeoxycholate <-> Glycine + Deoxycholate  (cytosol)
   Genes: 1587_._24_._peg_._107

26. methionyl aminopeptidase
   H2O + gly-asn-L <-> Glycine + L-Asparagine  (cytosol)
   Genes: 1587_._24_._peg_._1558 or 1587_._24_._peg_._1476

27. Taurodeoxycholate amidohydrolase, EC 3.5.1.24
   H2O + Taurodeoxycholate <-> Taurine + Deoxycholate  (cytosol)
   Genes: 1587_._24_._peg_._107

28. thiazole phosphate synthesis
   ATP + L-Tyrosine + L-Cysteine + 1-deoxy-D-xylulose5-phosphate -> H2O + CO2 + PPi + AMP + L-Alanine + 2 H+ + 4-Methyl-5--2-phosphoethyl-thiazole + 4-Hydroxy-benzylalcohol  (cytosol)
   Genes: 1587_._24_._peg_._619

29. O-Acylcarnitine acylhydrolase, EC 3.1.1.28
   H2O + O-Acylcarnitine <-> Carboxylic acid + H+ + Carnitine  (cytosol)
   Genes: 1587_._24_._peg_._1814

30. rxn07056, EC 3.5.1.1, 3.5.1.12, 3.5.1.19
   H2O + Amide <-> NH3 + Carboxylic acid  (cytosol)
   Genes: 1587_._24_._peg_._50 or 1587_._24_._peg_._553 or 1587_._24_._peg_._554

31. isohexadecanoyl-lipoteichoic acid synthesis (n=24), linked, unsubstituted, EC 2.7.8.12
   24 CDPglycerol + Diglucosyl-1,2 diisohexadecanoylglycerol <-> 24 CMP + 24 H+ + Isohexadecanoyllipoteichoic acid (n=24), linked, unsubstituted  (cytosol)
   Genes: 1587_._24_._peg_._102

32. isohexadecanoyl-lipoteichoic acid synthesis (n=24), unlinked, D-alanine substituted
   24 ATP + 24 D-Alanine + Isohexadecanoyllipoteichoic acid (n=24), linked, unsubstituted -> 24 PPi + 24 AMP + 48 H+ + Isohexadecanoyllipoteichoic acid (n=24), linked, D-alanine substituted  (cytosol)
   Genes: 1587_._24_._peg_._938 or 1587_._24_._peg_._939

33. isohexadecanoyl-lipoteichoic acid synthesis (n=24), linked, glucose substituted, EC 2.4.1.52
   24 UDP-glucose + Isohexadecanoyllipoteichoic acid (n=24), linked, unsubstituted <-> 24 UDP + Isohexadecanoyllipoteichoic acid (n=24), linked, glucose substituted  (cytosol)
   Genes: 1587_._24_._peg_._1723

34. DNA replication
   -> DNA replication  (cytosol)
   Genes: (1587_._24_._peg_._1667 or 1587_._24_._peg_._687) and 1587_._24_._peg_._1039 and 1587_._24_._peg_._1045 and 1587_._24_._peg_._108 and 1587_._24_._peg_._1224 and 1587_._24_._peg_._1225 and 1587_._24_._peg_._1442 and 1587_._24_._peg_._1463 and 1587_._24_._peg_._1631 and 1587_._24_._peg_._1652 and 1587_._24_._peg_._1659 and 1587_._24_._peg_._1660 and 1587_._24_._peg_._1746 and 1587_._24_._peg_._836 and 1587_._24_._peg_._838 and 1587_._24_._peg_._839 and 1587_._24_._peg_._842 and 1587_._24_._peg_._843

35. ATP:D-ribose-5-phosphate 1-phosphotransferase, EC 2.7.1.18
   ATP + H+ + ribose-5-phosphate <-> ADP + Ribose 1,5-bisphosphate  (cytosol)
   Genes: 1587_._24_._peg_._318

36. isohexadecanoyl-phosphatidate cytidylyltransferase, EC 2.7.7.41
   CTP + 1,2-diisohexadecanoyl-sn-glycerol 3-phosphate <-> PPi + H+ + CDP-1,2-diisohexadecanoylglycerol  (cytosol)
   Genes: 1587_._24_._peg_._1417

37. isohexadecanoyl-CDPdiacylglycerol:sn-glycerol-3-phosphate 3-phosphatidyltransferase, EC 2.7.8.5
   Glycerol-3-phosphate + CDP-1,2-diisohexadecanoylglycerol <-> CMP + Diisohexadecanoylphosphatidylglycerophosphate  (cytosol)
   Genes: 1587_._24_._peg_._1824

38. rxn03463, EC 2.4.99.8
   CMP-N-acetylneuraminate + GT1a <-> CMP + H+ + GQ1  (cytosol)
   Genes: 1587_._24_._peg_._1469

39. ATP:nucleoside-phosphate phosphotransferase, EC 2.7.4.4
   ATP + Nucleoside phosphate <-> ADP + NDP  (cytosol)
   Genes: 1587_._24_._peg_._1465

40. CDP-diacylglycerol synthetase (n-C14:1), EC 2.7.7.41
   CTP + 1,2-ditetradec-7-enoyl-sn-glycerol 3-phosphate <-> PPi + H+ + CDP-1,2-ditetradec-7-enoylglycerol  (cytosol)
   Genes: 1587_._24_._peg_._1417

41. Phosphatidylglycerol synthase (n-C14:1), EC 2.7.8.5
   Glycerol-3-phosphate + CDP-1,2-ditetradec-7-enoylglycerol <-> CMP + Phosphatidylglycerophosphate ditetradec-7-enoyl  (cytosol)
   Genes: 1587_._24_._peg_._1824

42. Glycerophosphodiester phosphodiesterase (Glycerophosphoglycerol), EC 3.1.4.46
   H2O + Glycerophosphoglycerol <-> H+ + Glycerol-3-phosphate + Glycerol  (cytosol)
   Genes: 1587_._24_._peg_._1086 or 1587_._24_._peg_._2027

43. isopentadecanoyl-CDPdiacylglycerol:sn-glycerol-3-phosphate 3-phosphatidyltransferase, EC 2.7.8.5
   Glycerol-3-phosphate + CDP-1,2-diisopentadecanoylglycerol <-> CMP + Diisopentadecanoylphosphatidylglycerophosphate  (cytosol)
   Genes: 1587_._24_._peg_._1824

44. anteisopentadecanoyl-CDPdiacylglycerol:sn-glycerol-3-phosphate 3-phosphatidyltransferase, EC 2.7.8.5
   Glycerol-3-phosphate + CDP-1,2-dianteisopentadecanoylglycerol <-> CMP + Dianteisopentadecanoylphosphatidylglycerophosphate  (cytosol)
   Genes: 1587_._24_._peg_._1824

45. Phosphatidylglycerol synthase (n-C16:0), EC 2.7.8.5
   Glycerol-3-phosphate + CDP-1,2-dihexadecanoylglycerol <-> CMP + Phosphatidylglycerophosphate dihexadecanoyl  (cytosol)
   Genes: 1587_._24_._peg_._1824

46. Phosphatidylglycerol synthase (n-C18:1), EC 2.7.8.5
   Glycerol-3-phosphate + CDP-1,2-dioctadec-11-enoylglycerol <-> CMP + Phosphatidylglycerophosphate dioctadec-11-enoyl  (cytosol)
   Genes: 1587_._24_._peg_._1824

47. Phosphatidylglycerol synthase (n-C18:0), EC 2.7.8.5
   Glycerol-3-phosphate + CDP-1,2-dioctadecanoylglycerol <-> CMP + Phosphatidylglycerophosphate dioctadecanoyl  (cytosol)
   Genes: 1587_._24_._peg_._1824

48. anteisoheptadecanoyl-CDPdiacylglycerol:sn-glycerol-3-phosphate 3-phosphatidyltransferase, EC 2.7.8.5
   Glycerol-3-phosphate + CDP-1,2-dianteisoheptadecanoylglycerol <-> CMP + Dianteisoheptadecanoylphosphatidylglycerophosphate  (cytosol)
   Genes: 1587_._24_._peg_._1824

49. anteisoheptadecanoyl-Phosphatidylglycerophosphate phosphohydrolase, EC 3.1.3.27
   H2O + Dianteisoheptadecanoylphosphatidylglycerophosphate -> Phosphate + H+ + Dianteisoheptadecanoylphosphatidylglycerol  (cytosol)

50. anteisoheptadecanoyl-cardiolipin synthase
   2 Dianteisoheptadecanoylphosphatidylglycerol -> Glycerol + Anteisoheptadecanoylcardiolipin (B. subtilis)  (cytosol)

51. Phosphatidylglycerol synthase (n-C14:0), EC 2.7.8.5
   Glycerol-3-phosphate + CDP-1,2-ditetradecanoylglycerol <-> CMP + Phosphatidylglycerophosphate ditetradecanoyl  (cytosol)
   Genes: 1587_._24_._peg_._1824

52. isoheptadecanoyl-CDPdiacylglycerol:sn-glycerol-3-phosphate 3-phosphatidyltransferase, EC 2.7.8.5
   Glycerol-3-phosphate + CDP-1,2-diisoheptadecanoylglycerol <-> CMP + Diisoheptadecanoylphosphatidylglycerophosphate  (cytosol)
   Genes: 1587_._24_._peg_._1824

53. isoheptadecanoyl-Phosphatidylglycerophosphate phosphohydrolase, EC 3.1.3.27
   H2O + Diisoheptadecanoylphosphatidylglycerophosphate -> Phosphate + H+ + Diisoheptadecanoylphosphatidylglycerol  (cytosol)

54. isoheptadecanoyl-cardiolipin synthase
   2 Diisoheptadecanoylphosphatidylglycerol -> Glycerol + Isoheptadecanoylcardiolipin (B. subtilis)  (cytosol)

55. isotetradecanoyl-CDPdiacylglycerol:sn-glycerol-3-phosphate 3-phosphatidyltransferase, EC 2.7.8.5
   Glycerol-3-phosphate + CDP-1,2-diisotetradecanoylglycerol <-> CMP + Diisotetradecanoylphosphatidylglycerophosphate  (cytosol)
   Genes: 1587_._24_._peg_._1824

56. Phosphatidylglycerol synthase (n-C12:0), EC 2.7.8.5
   Glycerol-3-phosphate + CDP-1,2-didodecanoylglycerol <-> CMP + Phosphatidylglycerophosphate didodecanoyl  (cytosol)
   Genes: 1587_._24_._peg_._1824

57. Phosphatidylglycerol synthase (n-C16:1), EC 2.7.8.5
   Glycerol-3-phosphate + CDP-1,2-dihexadec-9-enoylglycerol <-> CMP + Phosphatidylglycerophosphate dihexadec-9-enoyl  (cytosol)
   Genes: 1587_._24_._peg_._1824

58. Lysophospholipase L2 (2-acylglycerophosphotidate, n-C18:0), EC 3.1.1.5
   2 H+ + Glycerol-3-phosphate + ocdca -> H2O + 2-octadecanoyl-sn-glycerol 3-phosphate  (cytosol)

59. Phospholipase A1 (phosphatidate, n-C18:0) (periplasm), EC 3.1.1.32
   H+ + ocdca + 2-octadecanoyl-sn-glycerol 3-phosphate -> H2O + 1,2-dioctadecanoyl-sn-glycerol 3-phosphate  (cytosol)

60. CDP-diacylglycerol synthetase (n-C18:0), EC 2.7.7.41
   CTP + 1,2-dioctadecanoyl-sn-glycerol 3-phosphate <-> PPi + H+ + CDP-1,2-dioctadecanoylglycerol  (cytosol)
   Genes: 1587_._24_._peg_._1417

61. diacylglycerol kinase (n-C18:0), EC 2.7.1.107
   ADP + 1,2-dioctadecanoyl-sn-glycerol 3-phosphate -> ATP + 1,2-Diacyl-sn-glycerol dioctadecanoyl  (cytosol)

62. stearoyl-UDP-glucosyltransferase (monoglucosyl)
   UDP-glucose + 1,2-Diacyl-sn-glycerol dioctadecanoyl -> UDP + Monoglucosyl-1,2 distearoylglycerol  (cytosol)

63. stearoyl-UDP-glucosyltransferase (diglucosyl)
   UDP-glucose + Monoglucosyl-1,2 distearoylglycerol -> UDP + Diglucosyl-1,2 distearoylglycerol  (cytosol)

64. stearoyl-lipoteichoic acid synthesis (n=24), linked, unsubstituted, EC 2.7.8.12
   24 CDPglycerol + Diglucosyl-1,2 distearoylglycerol <-> 24 CMP + 24 H+ + Stearoyllipoteichoic acid (n=24), linked, unsubstituted  (cytosol)
   Genes: 1587_._24_._peg_._102

65. stearoyl-lipoteichoic acid synthesis (n=24), linked, glucose substituted, EC 2.4.1.52
   24 UDP-glucose + Stearoyllipoteichoic acid (n=24), linked, unsubstituted <-> 24 UDP + Stearoyllipoteichoic acid (n=24), linked, glucose substituted  (cytosol)
   Genes: 1587_._24_._peg_._1723

66. stearoyl-lipoteichoic acid synthesis (n=24), unlinked, D-alanine substituted
   24 ATP + 24 D-Alanine + Stearoyllipoteichoic acid (n=24), linked, unsubstituted -> 24 PPi + 24 AMP + 48 H+ + Stearoyllipoteichoic acid (n=24), linked, D-alanine substituted  (cytosol)
   Genes: 1587_._24_._peg_._938 or 1587_._24_._peg_._939

67. stearoyl-lipoteichoic acid synthesis (n=24), linked, N-acetylglucosamine substituted, EC 2.7.8.-
   24 UDP-N-acetylglucosamine + Stearoyllipoteichoic acid (n=24), linked, unsubstituted -> 24 UDP + Stearoyllipoteichoic acid (n=24), linked, N-acetyl-D-glucosamine  (cytosol)

68. isoheptadecanoyl-glycerol-3-phosphate O-acyltransferase, EC 2.3.1.15
   Glycerol-3-phosphate + fa11coa -> CoA + 1-isoheptadecanoyl-sn-glycerol 3-phosphate  (cytosol)

69. isoheptadecanoyl-1-acylglycerol-3-phosphate O-acyltransferase, EC 2.3.1.51
   fa11coa + 1-isoheptadecanoyl-sn-glycerol 3-phosphate -> CoA + H+ + 1,2-diisoheptadecanoyl-sn-glycerol 3-phosphate  (cytosol)

70. isoheptadecanoyl-phosphatidate cytidylyltransferase, EC 2.7.7.41
   CTP + 1,2-diisoheptadecanoyl-sn-glycerol 3-phosphate <-> PPi + H+ + CDP-1,2-diisoheptadecanoylglycerol  (cytosol)
   Genes: 1587_._24_._peg_._1417

71. isoheptadecanoyl-CDPdiacylglycerol-serine O-phosphatidyltransferase, EC 2.7.8.8
   L-Serine + CDP-1,2-diisoheptadecanoylglycerol -> CMP + 2 H+ + Diisoheptadecanoylphosphatidylserine  (cytosol)

72. isoheptadecanoyl-phosphatidylserine decarboxylase, EC 4.1.1.65
   2 H+ + Diisoheptadecanoylphosphatidylserine -> CO2 + Diisoheptadecanoylphosphatidylethanolamine  (cytosol)

73. isoheptadecanoyl-Diacylglycerol kinase, EC 2.7.1.107
   ADP + 1,2-diisoheptadecanoyl-sn-glycerol 3-phosphate -> ATP + 1,2-Diisoheptadecanoyl-sn-glycerol  (cytosol)

74. isoheptadecanoyl-UDP-glucosyltransferase (monoglucosyl)
   UDP-glucose + 1,2-Diisoheptadecanoyl-sn-glycerol -> UDP + Monoglucosyl-1,2 diisoheptadecanoylglycerol  (cytosol)

75. isoheptadecanoyl-UDP-glucosyltransferase (diglucosyl)
   UDP-glucose + Monoglucosyl-1,2 diisoheptadecanoylglycerol -> UDP + Diglucosyl-1,2 diisoheptadecanoylglycerol  (cytosol)

76. isoheptadecanoyl-lipoteichoic acid synthesis (n=24), linked, unsubstituted, EC 2.7.8.12
   24 CDPglycerol + Diglucosyl-1,2 diisoheptadecanoylglycerol <-> 24 CMP + 24 H+ + Isoheptadecanoyllipoteichoic acid (n=24), linked, unsubstituted  (cytosol)
   Genes: 1587_._24_._peg_._102

77. isoheptadecanoyl-lipoteichoic acid synthesis (n=24), linked, glucose substituted, EC 2.4.1.52
   24 UDP-glucose + Isoheptadecanoyllipoteichoic acid (n=24), linked, unsubstituted <-> 24 UDP + Isoheptadecanoyllipoteichoic acid (n=24), linked, glucose substituted  (cytosol)
   Genes: 1587_._24_._peg_._1723

78. isoheptadecanoyl-lipoteichoic acid synthesis (n=24), unlinked, D-alanine substituted
   24 ATP + 24 D-Alanine + Isoheptadecanoyllipoteichoic acid (n=24), linked, unsubstituted -> 24 PPi + 24 AMP + 48 H+ + Isoheptadecanoyllipoteichoic acid (n=24), linked, D-alanine substituted  (cytosol)
   Genes: 1587_._24_._peg_._938 or 1587_._24_._peg_._939

79. isoheptadecanoyl-lipoteichoic acid synthesis (n=24), linked, N-acetylglucosamine substituted, EC 2.7.8.-
   24 UDP-N-acetylglucosamine + Isoheptadecanoyllipoteichoic acid (n=24), linked, unsubstituted -> 24 UDP + Isoheptadecanoyllipoteichoic acid (n=24), linked, N-acetyl-D-glucosamine  (cytosol)

80. anteisoheptadecanoyl-glycerol-3-phosphate O-acyltransferase, EC 2.3.1.15
   Glycerol-3-phosphate + fa12coa -> CoA + 1-anteisoheptadecanoyl-sn-glycerol 3-phosphate  (cytosol)

81. anteisoheptadecanoyl-1-acylglycerol-3-phosphate O-acyltransferase, EC 2.3.1.51
   fa12coa + 1-anteisoheptadecanoyl-sn-glycerol 3-phosphate -> CoA + H+ + 1,2-dianteisoheptadecanoyl-sn-glycerol 3-phosphate  (cytosol)

82. anteisoheptadecanoyl-phosphatidate cytidylyltransferase, EC 2.7.7.41
   CTP + 1,2-dianteisoheptadecanoyl-sn-glycerol 3-phosphate <-> PPi + H+ + CDP-1,2-dianteisoheptadecanoylglycerol  (cytosol)
   Genes: 1587_._24_._peg_._1417

83. anteisoheptadecanoyl-CDPdiacylglycerol-serine O-phosphatidyltransferase, EC 2.7.8.8
   L-Serine + CDP-1,2-dianteisoheptadecanoylglycerol -> CMP + 2 H+ + Dianteisoheptadecanoylphosphatidylserine  (cytosol)

84. anteisoheptadecanoyl-phosphatidylserine decarboxylase, EC 4.1.1.65
   2 H+ + Dianteisoheptadecanoylphosphatidylserine -> CO2 + Dianteisoheptadecanoylphosphatidylethanolamine  (cytosol)

85. anteisoheptadecanoyl-Diacylglycerol kinase, EC 2.7.1.107
   ADP + 1,2-dianteisoheptadecanoyl-sn-glycerol 3-phosphate -> ATP + 1,2-Dianteisoheptadecanoyl-sn-glycerol  (cytosol)

86. anteisoheptadecanoyl-UDP-glucosyltransferase (monoglucosyl)
   UDP-glucose + 1,2-Dianteisoheptadecanoyl-sn-glycerol -> UDP + Monoglucosyl-1,2 dianteisoheptadecanoylglycerol  (cytosol)

87. anteisoheptadecanoyl-UDP-glucosyltransferase (diglucosyl)
   UDP-glucose + Monoglucosyl-1,2 dianteisoheptadecanoylglycerol -> UDP + Diglucosyl-1,2 dianteisoheptadecanoylglycerol  (cytosol)

88. anteisoheptadecanoyl-lipoteichoic acid synthesis (n=24), linked, unsubstituted, EC 2.7.8.12
   24 CDPglycerol + Diglucosyl-1,2 dianteisoheptadecanoylglycerol <-> 24 CMP + 24 H+ + Anteisoheptadecanoyllipoteichoic acid (n=24), linked, unsubstituted  (cytosol)
   Genes: 1587_._24_._peg_._102

89. anteisoheptadecanoyl-lipoteichoic acid synthesis (n=24), linked, glucose substituted, EC 2.4.1.52
   24 UDP-glucose + Anteisoheptadecanoyllipoteichoic acid (n=24), linked, unsubstituted <-> 24 UDP + Anteisoheptadecanoyllipoteichoic acid (n=24), linked, glucose substituted  (cytosol)
   Genes: 1587_._24_._peg_._1723

90. anteisoheptadecanoyl-lipoteichoic acid synthesis (n=24), unlinked, D-alanine substituted
   24 ATP + 24 D-Alanine + Anteisoheptadecanoyllipoteichoic acid (n=24), linked, unsubstituted -> 24 PPi + 24 AMP + 48 H+ + Anteisoheptadecanoyllipoteichoic acid (n=24), linked, D-alanine substituted  (cytosol)
   Genes: 1587_._24_._peg_._938 or 1587_._24_._peg_._939

91. anteisoheptadecanoyl-lipoteichoic acid synthesis (n=24), linked, N-acetylglucosamine substituted, EC 2.7.8.-
   24 UDP-N-acetylglucosamine + Anteisoheptadecanoyllipoteichoic acid (n=24), linked, unsubstituted -> 24 UDP + Anteisoheptadecanoyllipoteichoic acid (n=24), linked, N-acetyl-D-glucosamine  (cytosol)

92. NADH dehydrogenase (menaquinone-8 & 0 protons), EC 1.6.5.3
   NADH + H+ + Menaquinone 8 -> NAD + Menaquinol 8  (cytosol)
   Genes: 1587_._24_._peg_._1144

93. quinone reductase, EC 1.6.5.2, 1.6.5.3
   NADH + H+ + 2-Demethylmenaquinone 8 -> NAD + 2-Demethylmenaquinol 8  (cytosol)
   Genes: 1587_._24_._peg_._1144

94. rxn03185, EC 2.4.99.8
   CMP-N-acetylneuraminate + GD1a <-> CMP + H+ + GT1b  (cytosol)
   Genes: 1587_._24_._peg_._1469

95. rxn02687, EC 1.1.1.379, 1.2.1.-
   NAD + (R)-Mandelate <-> NADH + H+ + Benzoylformate  (cytosol)
   Genes: 1587_._24_._peg_._1131

96. 2-Aryl-2-methylmalonate carboxy-lyase, EC 4.1.1.76
   H+ + 2-Aryl-2-methylmalonate <-> CO2 + 2-Arylpropionate  (cytosol)
   Genes: 1587_._24_._peg_._1319 or 1587_._24_._peg_._743

97. ATP:sedoheptulose 1-phosphotransferase, EC 2.7.1.3
   ATP + Volemulose <-> ADP + Sedoheptulose 1-phosphate  (cytosol)
   Genes: 1587_._24_._peg_._291

98. reduced-riboflavin:NAD+ oxidoreductase, EC 1.5.1.30, 1.5.1.41
   NADH + 2 H+ + Riboflavin <-> NAD + Reduced riboflavin  (cytosol)
   Genes: 1587_._24_._peg_._1472

99. NAD kinase (dTTP), EC 2.7.1.23
   NAD + TTP <-> NADP + H+ + dTDP  (cytosol)
   Genes: 1587_._24_._peg_._1810

100. methionyl aminopeptidase
   H2O + gly-pro-L -> Glycine + L-Proline  (cytosol)
   Genes: 1587_._24_._peg_._1558 or 1587_._24_._peg_._1476

101. isotetradecanoyl-phosphatidate cytidylyltransferase, EC 2.7.7.41
   CTP + 1,2-diisotetradecanoyl-sn-glycerol 3-phosphate <-> PPi + H+ + CDP-1,2-diisotetradecanoylglycerol  (cytosol)
   Genes: 1587_._24_._peg_._1417

102. lactate oxidation, EC 1.1.2.3
   L-Lactate + Ubiquinone-8 -> Pyruvate + Ubiquinol-8  (cytosol)
   Genes: 1587_._24_._peg_._1343 or 1587_._24_._peg_._1699 or 1587_._24_._peg_._1717 or 1587_._24_._peg_._878

103. 2-Acetolactate pyruvate-lyase (carboxylating), EC 2.2.1.6
   TPP + ALCTT <-> Pyruvate + 2-Hydroxyethyl-ThPP  (cytosol)
   Genes: 1587_._24_._peg_._1608

104. Citramalyl-CoA hydro-lyase, EC 4.2.1.56
   Citramalyl-CoA <-> H2O + Itaconyl-CoA  (cytosol)
   Genes: 1587_._24_._peg_._40

105. Biuret amidohydrolase, EC 3.5.1.84
   H2O + H+ + Biuret <-> CO2 + NH3 + Urea  (cytosol)
   Genes: 1587_._24_._peg_._628 or 1587_._24_._peg_._870

106. Undecaprenyl-diphospho-N-acetylmuramoyl-(N-acetylglucosamine)-, EC 6.3.1.2
   ATP + NH3 + Undecaprenyl-diphospho-N-acetylmuramoyl-(N-acetylglucosamine)-L-alanyl-D-glutamyl-L-lysyl-D-alanyl-D-alanine -> ADP + Phosphate + H+ + Undecaprenyl-diphospho-N-acetylmuramoyl-(N-acetylglucosamine)-L-alanyl-D-glutaminyl-L-lysyl-D-alanyl-D-alanine  (cytosol)
   Genes: 1587_._24_._peg_._1783

107. guanylate kinase (GMP:dATP)
   H+ + dATP + GMP <-> GDP + dADP  (cytosol)
   Genes: 1587_._24_._peg_._1465

108. rxn03282, EC 1.1.1.1
   NAD + 5beta-Cholestane-3alpha,7alpha,26-triol <-> NADH + H+ + 3alpha,7alpha-Dihydroxy-5beta-cholestan-26-al  (cytosol)
   Genes: 1587_._24_._peg_._11 or 1587_._24_._peg_._1517 or 1587_._24_._peg_._1518 or 1587_._24_._peg_._1618

109. Isomaltose 6-alpha-D-glucanohydrolase, EC 3.2.1.10
   H2O + Brachiose -> 2 D-Glucose  (cytosol)
   Genes: 1587_._24_._peg_._455

110. Maltodextrin glucosidase (maltopentaose)
   H2O + Maltopentaose <-> D-Glucose + Maltotetraose  (cytosol)
   Genes: 1587_._24_._peg_._455

111. Maltodextrin glucosidase (maltohexaose)
   H2O + Maltohexaose <-> D-Glucose + Maltopentaose  (cytosol)
   Genes: 1587_._24_._peg_._455

112. Maltodextrin glucosidase (maltotetraose)
   H2O + Maltotetraose <-> D-Glucose + Amylotriose  (cytosol)
   Genes: 1587_._24_._peg_._455

113. D-glucose aldose-ketose-isomerase, EC 5.3.1.5
   D-Glucose <-> D-Fructose  (cytosol)
   Genes: 1587_._24_._peg_._323

114. ATP:D-fructose 6-phosphotransferase, EC 2.7.1.1, 2.7.1.4
   ATP + D-Fructose <-> ADP + H+ + D-fructose-6-phosphate  (cytosol)
   Genes: 1587_._24_._peg_._830

115. ITP:D-fructose-6-phosphate 1-phosphotransferase, EC 2.7.1.11
   ITP + D-fructose-6-phosphate <-> H+ + IDP + D-fructose-1,6-bisphosphate  (cytosol)
   Genes: 1587_._24_._peg_._884 or 1587_._24_._peg_._885

116. UTP:D-fructose-6-phosphate 1-phosphotransferase, EC 2.7.1.11
   UTP + D-fructose-6-phosphate <-> UDP + H+ + D-fructose-1,6-bisphosphate  (cytosol)
   Genes: 1587_._24_._peg_._884 or 1587_._24_._peg_._885

117. ADP:D-fructose-6-phosphate 1-phosphotransferase, EC 2.7.1.146
   ADP + D-fructose-6-phosphate <-> AMP + 2 H+ + D-fructose-1,6-bisphosphate  (cytosol)
   Genes: 1587_._24_._peg_._1539

118. CTP:D-fructose-6-phosphate 1-phosphotransferase, EC 2.7.1.11
   CTP + D-fructose-6-phosphate <-> H+ + CDP + D-fructose-1,6-bisphosphate  (cytosol)
   Genes: 1587_._24_._peg_._884 or 1587_._24_._peg_._885